One subsystem of SRR9274786.asm1 (Gibbons-Lab/2021_microbiome_course_data), a genome-scale metabolic model of an organism or community that the file does not name: 14 reactions and 11 genes.
The model file names no subsystems; reactions are grouped by the subsystem or pathway that their identifiers have in BiGG, VMH, KEGG or MetaCyc, so a group may be only a fragment of its pathway.

1. Agmatine deaminase, EC 3.5.3.12
   Agmatine + H2O -> N-Carbamoylputrescine + Ammonium  (cytosol)
   Genes: k141_130_2

2. N-carbamoylputrescine amidohydrolase
   N-Carbamoylputrescine + 2 H2O + H+ -> Bicarbonate + Ammonium + Putrescine  (cytosol)
   Genes: k141_130_1

3. Allantoinase, EC 3.5.2.5
   Allantoin + H2O -> Allantoate + H+  (cytosol)
   Genes: k141_190_95 or k141_290_13

4. Glycine cleavage system, cytosol, EC 1.4.4.2, 1.8.1.4, 2.1.2.10
   CO2 + 5,10-Methylenetetrahydrofolate + NADH + Ammonium -> Glycine + NAD+ + 5,6,7,8-Tetrahydrofolate  (cytosol)
   Genes: k141_373_10

5. NADH:flavorubredoxin oxidoreductase, EC 1.7.1.14
   H+ + NADH + 2 Nitric oxide -> H2O + Nitrous oxide + NAD+  (cytosol)
   Genes: k141_158_4

6. Nitrous oxide reductase (nadh), EC 1.7.99.6
   H+ + Nitrous oxide + NADH -> H2O + Nitrogen + NAD+  (cytosol)
   Genes: k141_404_40

7. Nitrite Reductase (NADPH), EC 1.7.1.4
   5 H+ + 3 NADPH + Nitrite -> 2 H2O + 3 NADP+ + Ammonium  (cytosol)
   Genes: k141_407_16

8. Nitrite Reductase (Ubiquinole-8, periplasm)
   2 H+ [periplasm] + Nitrite [periplasm] + 3 Ubiquinol-8 [cytosol] -> 2 H2O [periplasm] + Ammonium [periplasm] + 3 Ubiquinone-8 [cytosol]
   Genes: k141_412_5

9. Nitrite Reductase (Menaquinole-8, periplasm)
   2 H+ [periplasm] + 3 Menaquinol 8 [cytosol] + Nitrite [periplasm] -> 2 H2O [periplasm] + 3 Menaquinone 8 [cytosol] + Ammonium [periplasm]
   Genes: k141_412_5

10. Nitrite reductase (NADH)
   4 H+ + 3 NADH + Nitrite -> H2O + 3 NAD+ + Ammonium hydroxide  (cytosol)
   Genes: k141_407_16

11. Nitrite reductase (NADPH), EC 1.7.1.4
   4 H+ + 3 NADPH + Nitrite -> H2O + 3 NADP+ + Ammonium hydroxide  (cytosol)
   Genes: k141_407_16

12. Ureidoglycolate hydrolase, EC 3.5.1.116, 3.5.3.19
   H2O + 2 H+ + (-)-Ureidoglycolate -> CO2 + Glyoxylate + 2 Ammonium  (cytosol)

13. Glutamate dehydrogenase (NAD), EC 1.4.1.2, 1.4.1.3, 1.4.1.4
   L-Glutamate + H2O + NAD+ <-> 2-Oxoglutarate + 2 H+ + NADH + Ammonia  (cytosol)
   Genes: k141_283_69

14. L-glutamate ferredoxin oxidoreductase, EC 1.4.7.1
   2-Oxoglutarate + 2 Reduced ferredoxin + L-Glutamine + 2 H+ -> 2 Oxidized ferredoxin + 2 L-Glutamate  (cytosol)
   Genes: k141_305_1

Subsystem: Nitrogen metabolism